Biotin metabolism in an organism or community that the file does not name
Subsystem of Vibrionaceae_NWS_MAG_00017__testmultiplegenomes_RAST_fbamodel_SEED_model (TheMEMOLab/SalmonMicrobialGenomeAtlas_SMGA), a genome-scale metabolic model of an organism or community that the file does not name. It holds 7 reactions and 8 genes.
The model file names no subsystems; reactions are grouped by the subsystem or pathway that their identifiers have in BiGG, VMH, KEGG or MetaCyc, so a group may be only a fragment of its pathway.

1. Biotin sulfoxide reductase (rxn08179_c0)
   NADPH + H+ + d-biotin d-sulfoxide => H2O + NADP + BIOT  (cytosol_0)
   Genes: Vibrionaceae_NWS_MAG_00017__testmultiplegenomes.RAST.CDS.2158 or Vibrionaceae_NWS_MAG_00017__testmultiplegenomes.RAST.CDS.644 or Vibrionaceae_NWS_MAG_00017__testmultiplegenomes.RAST.CDS.656

2. Biotin:CoA ligase (AMP-forming) (rxn00792_c0), EC 6.2.1.11, 6.3.4.10, 6.3.4.11
   ATP + BIOT => PPi + Biotinyl-5-AMP  (cytosol_0)
   Genes: Vibrionaceae_NWS_MAG_00017__testmultiplegenomes.RAST.CDS.2303

3. Biotinyl-5'-AMP:apo-[carboxylase] ligase (AMP-forming) (rxn06864_c0), EC 6.3.4.10, 6.3.4.11, 6.3.4.15
   Biotinyl-5-AMP + Apo-[carboxylase] <=> AMP + H+ + Holo-[carboxylase]  (cytosol_0)
   Genes: Vibrionaceae_NWS_MAG_00017__testmultiplegenomes.RAST.CDS.2303

4. 6 Carboxyhexanoyl CoA L alanine C carboxyhexanoyltransferase decarboxylating (rxn02297_c0), EC 2.3.1.47
   L-Alanine + H+ + Pimeloyl-CoA => CoA + CO2 + 8-Amino-7-oxononanoate  (cytosol_0)
   Genes: Vibrionaceae_NWS_MAG_00017__testmultiplegenomes.RAST.CDS.2417

5. S-Adenosyl-L-methionine:8-amino-7-oxononanoate aminotransferase (rxn02312_c0), EC 2.6.1.62
   S-Adenosyl-L-methionine + 8-Amino-7-oxononanoate <=> 7-8-Diaminononanoate + S-Adenosyl-4-methylthio-2-oxobutanoate  (cytosol_0)
   Genes: Vibrionaceae_NWS_MAG_00017__testmultiplegenomes.RAST.CDS.1060

6. 7,8-Diaminononanoate:carbon-dioxide cyclo-ligase (rxn02277_c0), EC 6.3.3.3
   ATP + CO2 + 7-8-Diaminononanoate => ADP + Phosphate + 3 H+ + Dethiobiotin  (cytosol_0)
   Genes: Vibrionaceae_NWS_MAG_00017__testmultiplegenomes.RAST.CDS.147

7. pimelyl acyl carrier protein methyl ester hydrolase (rxn16573_c0), EC 3.1.1.85
   H2O + O-[S-(6-methoxycarbonylhexanoyl)pantetheine-4'-phosphoryl]-L-serine(1-) residue <=> Methanol + 7-Hydroxy-7-oxoheptanoyl-[acyl-carrier protein]  (cytosol_0)
   Genes: Vibrionaceae_NWS_MAG_00017__testmultiplegenomes.RAST.CDS.1456